One subsystem of AGORA2 Streptococcus intermedius BA1, a genome-scale metabolic model of Streptococcus intermedius BA1, version 2.01: 8 reactions and 6 genes.

reaction | equation | compartment | EC | gene rule | PMID
acetolactate synthase | proton + 2 Pyruvate → (S)-2-Acetolactate + Carbon dioxide | cytosol | 2.2.1.6 | WP_009569065.1 | -
pyruvatethiamin diphosphate acetaldehydetransferase | proton + Pyruvate + Thiamine diphosphate → Carbon dioxide + Hydroxy ethyl Thiamin diphosphate | cytosol | 2.2.1.6 | D593_RS06245 or WP_009569065.1 | -
Isoleucine Transaminase | 2-Oxoglutarate + L-isoleucine ⇌ 3-methyl-2-oxopentanoate + L-glutamate | cytosol | 2.6.1.42 | 1248420.3.1981_18.peg or 1248420.3.1982_18.peg or 1248420.3.860_18.peg | -
2-oxoisovalerate dehydrogenase (acylating; 3-methyl-2-oxopentanoate) | 3-methyl-2-oxopentanoate + Coenzyme A + Nicotinamide adenine dinucleotide → 2-methylbutanoyl-CoA(4-) + Carbon dioxide + Nicotinamide adenine dinucleotide - reduced | cytosol | 1.2.1.25 | - | -
Leucine Transaminase | 2-Oxoglutarate + L-leucine ⇌ 4-methyl-2-oxopentanoate + L-glutamate | cytosol | 2.6.1.42, 2.6.1.6, 2.6.1.67 | 1248420.3.1981_18.peg or 1248420.3.1982_18.peg or 1248420.3.860_18.peg | -
2-oxoisovalerate dehydrogenase (acylating; 4-methyl-2-oxopentaoate) | 4-methyl-2-oxopentanoate + Coenzyme A + Nicotinamide adenine dinucleotide ⇌ Carbon dioxide + Isovaleryl-CoA + Nicotinamide adenine dinucleotide - reduced | cytosol | 1.2.1.25 | - | -
Valine Transaminase | 2-Oxoglutarate + L-valine ⇌ 3-methyl-2-oxobutanoate + L-glutamate | cytosol | 2.6.1.42, 2.6.1.6 | 1248420.3.1981_18.peg or 1248420.3.1982_18.peg or 1248420.3.860_18.peg | -
(2R,3S)-2-methylmalyl-CoA hydro-lyase (2-methylfumaryl-CoA-forming) | L-erythro-3-Methylmalyl-CoA ⇌ Water + proton + Mesaconyl-CoA | cytosol | - | WP_003073881.1 | -

Subsystem: Valine, leucine, and isoleucine metabolism